Histidine metabolism in Escherichia coli STEC EH250
Subsystem of AGORA2 Escherichia coli STEC EH250, a genome-scale metabolic model of Escherichia coli STEC EH250, version 2.01. It holds 12 reactions and 11 genes.

1. ATP phosphoribosyltransferase, EC 2.4.2.17
   ATP + 5-Phospho-alpha-D-ribose 1-diphosphate -> Diphosphate + 1-(5-Phosphoribosyl)-ATP  (cytosol)
   Genes: 754087.3.2499_1.peg
   MetaNetX MNXR68424

2. phosphoribosyl-ATP pyrophosphatase, EC 3.6.1.31
   Water + 1-(5-Phosphoribosyl)-ATP -> proton + Diphosphate + 1-(5-Phosphoribosyl)-AMP  (cytosol)
   Genes: 754087.3.2506_5_4.peg
   MetaNetX MNXR4426

3. phosphoribosyl-AMP cyclohydrolase, EC 3.5.4.19
   Water + 1-(5-Phosphoribosyl)-AMP -> 1-(5-Phosphoribosyl)-5-[(5-phosphoribosylamino)methylideneamino]imidazole-4-carboxamide  (cytosol)
   Genes: 754087.3.2506_5_4.peg
   MetaNetX MNXR4424

4. 1-(5-phosphoribosyl)-5-[(5-phosphoribosylamino)methylideneamino)imidazole-4-carboxamide isomerase, EC 5.3.1.16
   1-(5-Phosphoribosyl)-5-[(5-phosphoribosylamino)methylideneamino]imidazole-4-carboxamide <-> 5-[(5-phospho-1-deoxyribulos-1-ylamino)methylideneamino]-1-(5-phosphoribosyl)imidazole-4-carboxamide  (cytosol)
   Genes: 754087.3.2504_6.peg
   MetaNetX MNXR4439

5. Imidazole-glycerol-3-phosphate synthase, EC 2.4.2.-
   L-glutamine + 5-[(5-phospho-1-deoxyribulos-1-ylamino)methylideneamino]-1-(5-phosphoribosyl)imidazole-4-carboxamide -> 5-Amino-1-(5-Phospho-D-ribosyl)imidazole-4-carboxamide + D-erythro-1-(Imidazol-4-yl)glycerol 3-phosphate + L-glutamate + proton  (cytosol)
   Genes: 754087.3.2503_7.peg or 754087.3.2515_7.peg
   MetaNetX MNXR31741

6. imidazoleglycerol-phosphate dehydratase, EC 4.2.1.19
   D-erythro-1-(Imidazol-4-yl)glycerol 3-phosphate -> Water + 3-(Imidazol-4-yl)-2-oxopropyl phosphate  (cytosol)
   Genes: 754087.3.2502_11_8.peg
   MetaNetX MNXR3090

7. Histidinol-phosphate aminotransferase (EC 2.6.1.9)
   2-Oxoglutarate + L-Histidinol phosphate <-> L-glutamate + 3-(Imidazol-4-yl)-2-oxopropyl phosphate  (cytosol)
   Genes: 754087.3.2501_9.peg
   MetaNetX MNXR31722

8. histidinol-phosphatase, EC 3.1.3.15
   Water + L-Histidinol phosphate -> L-Histidinol + hydrogenphosphate  (cytosol)
   Genes: 754087.3.2502_11_8.peg
   MetaNetX MNXR2969

9. histidinol dehydrogenase, EC 1.1.1.23
   Water + L-Histidinol + 2 Nicotinamide adenine dinucleotide -> 3 proton + L-histidine + 2 Nicotinamide adenine dinucleotide - reduced  (cytosol)
   Genes: 754087.3.2500_15.peg
   MetaNetX MNXR2968

10. L-histidinol:NAD+ oxidoreductase
   L-Histidinol + Nicotinamide adenine dinucleotide <-> proton + L-Histidinal + Nicotinamide adenine dinucleotide - reduced  (cytosol)
   Genes: ECSTECEH250_RS12235
   MetaNetX MNXR58251

11. L-histidinal:NAD+ oxidoreductase
   Water + L-Histidinal + Nicotinamide adenine dinucleotide -> 2 proton + L-histidine + Nicotinamide adenine dinucleotide - reduced  (cytosol)
   Genes: ECSTECEH250_RS12235
   MetaNetX MNXR59227

12. iad[c] amidohydrolase, EC 3.5.1.4
   Water + Indole-3-acetamide -> indole-3-acetate + Ammonium  (cytosol)
   Genes: ECSTECEH250_RS29215 or ECSTECEH250_RS22070
   MetaNetX MNXR81679

Genes: 754087.3.2499_1.peg, 754087.3.2500_15.peg, ECSTECEH250_RS12235, 754087.3.2502_11_8.peg, 754087.3.2501_9.peg, 754087.3.2503_7.peg, 754087.3.2515_7.peg, ECSTECEH250_RS29215, ECSTECEH250_RS22070, 754087.3.2506_5_4.peg, 754087.3.2504_6.peg